One subsystem of 342451.11 (emmamglass/PATHGENN), a genome-scale metabolic model of Staphylococcus saprophyticus subsp. saprophyticus ATCC 15305 = NCTC 7292: 3 reactions and 2 genes.
The model file names no subsystems; reactions are grouped by the subsystem or pathway that their identifiers have in BiGG, VMH, KEGG or MetaCyc, so a group may be only a fragment of its pathway.
The model names genes by KEGG entries, such as ssp:SSP0708. These are probably homologs, not this organism's own genes.

reaction | equation | compartment | EC | gene rule | PMID
Ornithine Racemase | Ornithine <=> D-Ornithine | cytosol | 5.1.1.10, 5.1.1.12, 5.1.1.9 | ssp:SSP0708 | -
D-Ornithine:2-oxoglutarate aminotransferase | D-Ornithine + 2-Oxo acid <=> 2-Oxo-5-aminovalerate + D-Amino acid | cytosol | 2.6.1.21 | ssp:SSP1013 | -
D-Arginine:2-oxoglutarate aminotransferase | D-Arginine + 2-Oxo acid <=> 2-Oxo-5-guanidinopentanoate + D-Amino acid | cytosol | 2.6.1.21 | ssp:SSP1013 | -

Genes: ssp:SSP0708, ssp:SSP1013

Subsystem: D-Arginine and D-ornithine metabolism